A KEGG organism pathway
Organism: Streptomyces phaeolivaceus (Prokaryotes > Bacteria > Actinomycetota > Streptomyces)
Genes are placed on KEGG's reference pathway by orthology. The organism may not use every step.

## Reaction sequence 1 (genes listed for only part of it)
Step 1: trans-Cinnamate => cis-3-(3-Carboxyethenyl)-3,5-cyclohexadiene-1,2-diol. trans-Cinnamate + Oxygen + NADH + H+ <=> cis-3-(3-Carboxyethenyl)-3,5-cyclohexadiene-1,2-diol + NAD+ (R06783, EC 1.14.12.19). Catalysed by 3-phenylpropionate/trans-cinnamate dioxygenase ferredoxin reductase component: F9278_10845, F9278_13350, F9278_45585; 3-phenylpropionate/trans-cinnamate dioxygenase subunit alpha: F9278_45595; 3-phenylpropionate/trans-cinnamate dioxygenase ferredoxin component: F9278_09700, F9278_44410, F9278_45590.
Step 2: cis-3-(3-Carboxyethenyl)-3,5-cyclohexadiene-1,2-diol => trans-2,3-Dihydroxycinnamate. cis-3-(3-Carboxyethenyl)-3,5-cyclohexadiene-1,2-diol + NAD+ <=> trans-2,3-Dihydroxycinnamate + NADH + H+ (R06785, EC 1.3.1.87). Catalysed by 2,3-dihydroxy-2,3-dihydrophenylpropionate dehydrogenase: F9278_45570.
Step 3: From the substrate of step 1: trans-Cinnamate => trans-3-Hydroxycinnamate. Reaction R06781. No gene is listed for this step.
Step 4: trans-3-Hydroxycinnamate => trans-2,3-Dihydroxycinnamate. trans-3-Hydroxycinnamate + Oxygen + NADH + H+ <=> trans-2,3-Dihydroxycinnamate + H2O + NAD+ (R06787, EC 1.14.13.127). Catalysed by 3-(3-hydroxy-phenyl)propionate hydroxylase: F9278_00585, F9278_05270, F9278_43580, F9278_45175.
Step 5: trans-2,3-Dihydroxycinnamate => 2-Hydroxy-6-ketononatrienedioate. trans-2,3-Dihydroxycinnamate + Oxygen <=> 2-Hydroxy-6-ketononatrienedioate (R06788, EC 1.13.11.16). Catalysed by 2,3-dihydroxyphenylpropionate 1,2-dioxygenase: F9278_45550.
Step 6: 2-Hydroxy-6-ketononatrienedioate => 2-Hydroxy-2,4-pentadienoate. Reaction R06789. No gene is listed for this step.
Step 7: 2-Hydroxy-2,4-pentadienoate => 4-Hydroxy-2-oxopentanoate. 2-Hydroxy-2,4-pentadienoate + H2O <=> 4-Hydroxy-2-oxopentanoate (R02601, EC 4.2.1.80). Catalysed by 2-keto-4-pentenoate hydratase: F9278_04320.
Step 8: 4-Hydroxy-2-oxopentanoate => Acetaldehyde. Acetaldehyde + Pyruvate <=> 4-Hydroxy-2-oxopentanoate (R00750, EC 4.1.3.39). Catalysed by 4-hydroxy 2-oxovalerate aldolase: dmpG (F9278_04310).
Step 9: Acetaldehyde => Acetyl-CoA. Acetaldehyde + CoA + NAD+ <=> Acetyl-CoA + NADH + H+ (R00228, EC 1.2.1.10). Catalysed by acetaldehyde dehydrogenase: F9278_04315.

## Reaction sequence 2 (genes listed for only part of it)
Step 1: p-Xylene => 4-Methylbenzyl alcohol. Reaction R05288. No gene is listed for this step.
Step 2: 4-Methylbenzyl alcohol => p-Tolualdehyde. 4-Methylbenzyl alcohol + NAD+ <=> p-Tolualdehyde + NADH + H+ (R05282, EC 1.1.1.90). Catalysed by aryl-alcohol dehydrogenase: F9278_43175.
Step 3: p-Tolualdehyde => Toluate. p-Tolualdehyde + NADP+ + H2O <=> Toluate + NADPH + H+ (R05289, EC 1.2.1.28). Catalysed by benzaldehyde dehydrogenase (NAD): F9278_41365.
Step 4: New starting compound: o-Xylene => 2-Methylbenzyl alcohol. Reaction R05442. No gene is listed for this step.
Step 5: 2-Methylbenzyl alcohol => 2-Methylbenzaldehyde. 2-Methylbenzyl alcohol + NAD+ <=> 2-Methylbenzaldehyde + NADH + H+ (R05348, EC 1.1.1.90). Catalysed by aryl-alcohol dehydrogenase: F9278_43175.
Step 6: 2-Methylbenzaldehyde => o-Toluate. 2-Methylbenzaldehyde + NADP+ + H2O <=> o-Toluate + NADPH + H+ (R05663, EC 1.2.1.28). Catalysed by benzaldehyde dehydrogenase (NAD): F9278_41365.
Step 7: New starting compound: m-Xylene => 3-Methylbenzyl alcohol. Reaction R05443. No gene is listed for this step.
Step 8: 3-Methylbenzyl alcohol => 3-Methylbenzaldehyde. 3-Methylbenzyl alcohol + NAD+ <=> 3-Methylbenzaldehyde + NADH + H+ (R05347, EC 1.1.1.90). Catalysed by aryl-alcohol dehydrogenase: F9278_43175.
Step 9: 3-Methylbenzaldehyde => m-Methylbenzoate. 3-Methylbenzaldehyde + NADP+ + H2O <=> m-Methylbenzoate + NADPH + H+ (R05664, EC 1.2.1.28). Catalysed by benzaldehyde dehydrogenase (NAD): F9278_41365.

## Reaction sequence 3 (genes listed for only part of it)
Step 1: Toluene => Benzyl alcohol. Reaction R02550. No gene is listed for this step.
Step 2: Benzyl alcohol => Benzaldehyde. Benzyl alcohol + NAD+ <=> Benzaldehyde + NADH + H+ (R01763, EC 1.1.1.90). Catalysed by aryl-alcohol dehydrogenase: F9278_43175.
Step 3: Benzaldehyde => Benzoate. Benzaldehyde + NAD+ + H2O <=> Benzoate + NADH + H+ (R01419, EC 1.2.1.28). Catalysed by benzaldehyde dehydrogenase (NAD): F9278_41365.

## Further reactions
- 2-Hydroxymuconate <=> gamma-Oxalocrotonate (R03966, EC 5.3.2.6). Catalysed by 4-oxalocrotonate tautomerase: F9278_28580.
- 2-Hydroxy-5-methyl-cis,cis-muconate <=> 2-Oxo-5-methyl-cis-muconate (R05389, EC 5.3.2.6). Catalysed by 4-oxalocrotonate tautomerase: F9278_28580.
- 5-Carboxymethyl-2-hydroxymuconate <=> 5-Carboxy-2-oxohept-3-enedioate (R04379, EC 5.3.3.10). Catalysed by 5-carboxymethyl-2-hydroxymuconate isomerase: F9278_11465.
- 2-Oxo-2,3-dihydrofuran-5-acetate => 3-Oxoadipate. 2-Oxo-2,3-dihydrofuran-5-acetate + H2O <=> 3-Oxoadipate (R02991, EC 3.1.1.24). Catalysed by 3-oxoadipate enol-lactonase: F9278_04940; 3-oxoadipate enol-lactonase / 4-carboxymuconolactone decarboxylase: pcaC (F9278_39230), pcaD (F9278_40440).
- 3,4-Dihydroxybenzoate => 3-Carboxy-cis,cis-muconate. 3,4-Dihydroxybenzoate + Oxygen <=> 3-Carboxy-cis,cis-muconate (R01631, EC 1.13.11.3). Catalysed by protocatechuate 3,4-dioxygenase, alpha subunit: pcaG (F9278_40450); protocatechuate 3,4-dioxygenase, beta subunit: pcaH (F9278_40455).
- 3-Carboxy-cis,cis-muconate => 2-Carboxy-2,5-dihydro-5-oxofuran-2-acetate. 2-Carboxy-2,5-dihydro-5-oxofuran-2-acetate <=> 3-Carboxy-cis,cis-muconate (R03307, EC 5.5.1.2). Catalysed by 3-carboxy-cis,cis-muconate cycloisomerase: pcaB (F9278_40445).
- 2-Carboxy-2,5-dihydro-5-oxofuran-2-acetate => 2-Oxo-2,3-dihydrofuran-5-acetate. 2-Carboxy-2,5-dihydro-5-oxofuran-2-acetate <=> 2-Oxo-2,3-dihydrofuran-5-acetate + CO2 (R03470, EC 4.1.1.44). Catalysed by 4-carboxymuconolactone decarboxylase: F9278_41645; 3-oxoadipate enol-lactonase / 4-carboxymuconolactone decarboxylase: pcaC, pcaD.
- 4-Hydroxybenzoate => 3,4-Dihydroxybenzoate. 4-Hydroxybenzoate + Oxygen + NADPH + H+ <=> 3,4-Dihydroxybenzoate + NADP+ + H2O (R01298, EC 1.14.13.2). Catalysed by p-hydroxybenzoate 3-monooxygenase: F9278_02370, F9278_25795, F9278_43770.
- 3-Hydroxybenzaldehyde => 3-Hydroxybenzoate. 3-Hydroxybenzaldehyde + NAD+ + H2O <=> 3-Hydroxybenzoate + NADH + H+ (R07667, EC 1.2.1.28). Catalysed by benzaldehyde dehydrogenase (NAD): F9278_41365.
- Phenol => 4-Hydroxybenzoate. 4-Hydroxybenzoate <=> Phenol + CO2 (R01238, EC 4.1.1.61). Catalysed by flavin prenyltransferase: F9278_29840.
- Adipate semialdehyde => Adipate. Adipate semialdehyde + NADP+ + H2O <=> Adipate + NADPH + H+ (R05099, EC 1.2.1.4). Catalysed by NADP-dependent aldehyde dehydrogenase: F9278_09390, F9278_41905.
- 4-Hydroxyphenylacetate => 3,4-Dihydroxyphenylacetate. 4-Hydroxyphenylacetate + Oxygen + NADH + H+ <=> 3,4-Dihydroxyphenylacetate + NAD+ + H2O (R02698, EC 1.14.14.9). Catalysed by 4-hydroxyphenylacetate 3-monooxygenase: F9278_28365.
- 3-Hydroxy-5,9,17-trioxo-4,5:9,10-disecoandrosta-1(10),2-dien-4-oate => 3-[(3aS,4S,7aS)-7a-Methyl-1,5-dioxo-octahydro-1H-inden-4-yl]propanoate. 3-Hydroxy-5,9,17-trioxo-4,5:9,10-disecoandrosta-1(10),2-dien-4-oate + H2O <=> 3-[(3aS,4S,7aS)-7a-Methyl-1,5-dioxo-octahydro-1H-inden-4-yl]propanoate + (2Z,4Z)-2-Hydroxyhexa-2,4-dienoate (R09883, EC 3.7.1.17). Catalysed by 4,5:9,10-diseco-3-hydroxy-5,9,17-trioxoandrosta-1(10),2-diene-4-oate hydrolase: F9278_45575.
- 2,4-Dichlorophenol => 3,5-Dichlorocatechol. 2,4-Dichlorophenol + Oxygen + NADPH + H+ <=> 3,5-Dichlorocatechol + NADP+ + H2O (R03997, EC 1.14.13.20). Catalysed by 2,4-dichlorophenol 6-monooxygenase: F9278_41170.
- 2-Chloromaleylacetate => 2-Maleylacetate. 2-Chloromaleylacetate + NADH <=> 2-Maleylacetate + NAD+ + Cl- (R05355, EC 1.3.1.32). Catalysed by maleylacetate reductase: F9278_41180, F9278_42195.
- 4-Chlorophenol => 4-Chlorocatechol. 4-Chlorophenol + Oxygen + NADPH + H+ <=> 4-Chlorocatechol + NADP+ + H2O (R05441, EC 1.14.13.20). Catalysed by 2,4-dichlorophenol 6-monooxygenase: F9278_41170.
- 3-(3-Hydroxyphenyl)propanoic acid => 3-(2,3-Dihydroxyphenyl)propanoate. 3-(3-Hydroxyphenyl)propanoic acid + Oxygen + NADH + H+ <=> 3-(2,3-Dihydroxyphenyl)propanoate + H2O + NAD+ (R06786, EC 1.14.13.127). Catalysed by 3-(3-hydroxy-phenyl)propionate hydroxylase: F9278_00585, F9278_05270, F9278_43580, F9278_45175.
- 3-(2,3-Dihydroxyphenyl)propanoate => 2-Hydroxy-6-oxonona-2,4-diene-1,9-dioate. 3-(2,3-Dihydroxyphenyl)propanoate + Oxygen <=> 2-Hydroxy-6-oxonona-2,4-diene-1,9-dioate (R04376, EC 1.13.11.16). Catalysed by 2,3-dihydroxyphenylpropionate 1,2-dioxygenase: F9278_45550.
- Phenylpropanoate => cis-3-(Carboxy-ethyl)-3,5-cyclo-hexadiene-1,2-diol. Phenylpropanoate + Oxygen + NADH + H+ <=> cis-3-(Carboxy-ethyl)-3,5-cyclo-hexadiene-1,2-diol + NAD+ (R06782, EC 1.14.12.19). Catalysed by 3-phenylpropionate/trans-cinnamate dioxygenase ferredoxin reductase component: F9278_10845, F9278_13350, F9278_45585; 3-phenylpropionate/trans-cinnamate dioxygenase subunit alpha: F9278_45595; 3-phenylpropionate/trans-cinnamate dioxygenase ferredoxin component: F9278_09700, F9278_44410, F9278_45590.
- cis-3-(Carboxy-ethyl)-3,5-cyclo-hexadiene-1,2-diol => 3-(2,3-Dihydroxyphenyl)propanoate. cis-3-(Carboxy-ethyl)-3,5-cyclo-hexadiene-1,2-diol + NAD+ <=> 3-(2,3-Dihydroxyphenyl)propanoate + NADH + H+ (R06784, EC 1.3.1.87). Catalysed by 2,3-dihydroxy-2,3-dihydrophenylpropionate dehydrogenase: F9278_45570.
- 1-Hydroxymethylnaphthalene => 1-Naphthaldehyde. 1-Hydroxymethylnaphthalene + NAD+ <=> 1-Naphthaldehyde + NADH + H+ (R06917, EC 1.1.1.1). Catalysed by S-(hydroxymethyl)glutathione dehydrogenase / alcohol dehydrogenase: F9278_08275, F9278_12130; alcohol dehydrogenase, propanol-preferring: F9278_01545, F9278_16230, F9278_19900.
- (2-Naphthyl)methanol => 2-Naphthaldehyde. (2-Naphthyl)methanol + NAD+ <=> 2-Naphthaldehyde + NADH + H+ (R06927, EC 1.1.1.1). Catalysed by S-(hydroxymethyl)glutathione dehydrogenase / alcohol dehydrogenase: F9278_08275, F9278_12130; alcohol dehydrogenase, propanol-preferring: F9278_01545, F9278_16230, F9278_19900.
- 2-Bromomaleylacetate => 2-Maleylacetate. 2-Bromomaleylacetate + NADH + H+ <=> 2-Maleylacetate + NAD+ + Bromide (R07781, EC 1.3.1.32). Catalysed by maleylacetate reductase: F9278_41180, F9278_42195.

Name of this pathway: Degradation of aromatic compounds - Streptomyces phaeolivaceus
KEGG pathway sphv01220
Class: Pathway map
